Selenocompound metabolism in Neisseria elongata
Subsystem of 495.31 (emmamglass/PATHGENN), a genome-scale metabolic model of Neisseria elongata. It holds 5 reactions and 16 genes.
The model file names no subsystems; reactions are grouped by the subsystem or pathway that their identifiers have in BiGG, VMH, KEGG or MetaCyc, so a group may be only a fragment of its pathway.
Gene identifiers with a prefix, such as brk:CWS35_01960, appear to be sequence matches in KEGG and can belong to other species.

1. ATP:selenate adenylyltransferase, EC 2.7.7.4
   Selenate + ATP ⇌ PPi + Adenylylselenate  (cytosol)
   Genes: brk:CWS35_01960 or rpt:Rpal_0824 or nel:NELON_09580 or met:M446_5479 or pmob:HG718_01310 or nsi:A6J88_11435 or taz:TREAZ_1731 or sen:SACE_1473 or sno:Snov_3279

2. Hydrogen selenide:NADP+ oxidoreductase, EC 1.8.1.-, 1.8.1.9
   Selenite + 3 NADPH + 4 H+ ⇌ Selenide + 3 H2O + 3 NADP  (cytosol)
   Genes: nel:NELON_05555 or ipo:Ilyop_2474 or hjt:DVR14_15190 or psim:KR76_26690

3. methaneselenol:NADP+ oxidoreductase, EC 1.8.1.9
   Methylselenic acid + 2 NADPH + 3 H+ ⇌ Methaneselenol + 2 H2O + 2 NADP  (cytosol)
   Genes: nel:NELON_05555 or ipo:Ilyop_2474 or hjt:DVR14_15190 or psim:KR76_26690

4. Selenocystathionine L-homocysteine-lyase (deaminating), EC 4.4.1.8
   Selenocystathionine + H2O ⇌ NH3 + Pyruvate + Selenohomocysteine  (cytosol)
   Genes: nbl:GJV52_12950

5. 5-methyltetrahydropteroyltri-L-glutamate:L-selenohomocysteine Se-methyltransferase, EC 2.1.1.13, 2.1.1.14
   Selenohomocysteine + 5-Methyltetrahydropteroyltri-L-glutamate ⇌ Tetrahydropteroyltri-L-glutamate + Selenomethionine  (cytosol)
   Genes: nel:NELON_01280 or daa:AKL17_2636